Glycolysis / Gluconeogenesis in Bacillus subtilis subsp. subtilis str. 168
Subsystem of bsub (cdanielmachado/carveme), a genome-scale metabolic model of Bacillus subtilis subsp. subtilis str. 168. It holds 21 reactions and 33 genes.
The model file names no subsystems; reactions are grouped by the subsystem or pathway that their identifiers have in BiGG, VMH, KEGG or MetaCyc, so a group may be only a fragment of its pathway.

1. Alcohol dehydrogenase (ethanol, NADP) (ALCD2y), EC 1.1.1.1, 1.1.1.184, 1.1.1.2, 1.1.1.21, 1.1.1.71
   Ethanol + NADP+ <=> Acetaldehyde + H+ + NADPH  (cytosol)
   Genes: adhB [BSU26970] or adhA [BSU27010]

2. Enolase (ENO), EC 4.2.1.11
   D-Glycerate 2-phosphate <=> H2O + Phosphoenolpyruvate  (cytosol)
   Genes: eno [BSU33900]

3. Pyruvate kinase (PYK), EC 2.7.1.40
   ADP + H+ + Phosphoenolpyruvate => ATP + Pyruvate  (cytosol)
   Genes: pyk [BSU29180]

4. L-lactate dehydrogenase (LDH_L), EC 1.1.1.27
   L-Lactate + NAD+ <=> H+ + NADH + Pyruvate  (cytosol)
   Genes: lctE [BSU03050]

5. Pyruvate dehydrogenase (PDH), EC 1.2.1.51, 1.2.4.1, 1.8.1.4, 2.3.1.12
   CoA + NAD+ + Pyruvate => Acetyl-CoA + CO2 + NADH  (cytosol)
   Genes: ytfP [BSU30060] or (pdhA [BSU14580] and pdhB [BSU14590] and pdhC [BSU14600] and pdhD [BSU14610])

6. Phosphoenolpyruvate synthase (PPS), EC 2.7.9.2
   ATP + H2O + Pyruvate => AMP + 2 H+ + Phosphoenolpyruvate + Phosphate  (cytosol)
   Genes: yppS [BSU18830] or yvkC [BSU35190]

7. Glucose-1-phosphatase (G1PP), EC 3.1.3.10
   D-Glucose 1-phosphate + H2O => D-Glucose + Phosphate  (cytosol)
   Genes: hadM [BSU39550]

8. GalMr_2
   Alpha D-glucose <=> D-Glucose  (cytosol)

9. Hexokinase (D-glucose:ATP) (HEX1), EC 2.7.1.1, 2.7.1.2
   ATP + D-Glucose => ADP + D-Glucose 6-phosphate + H+  (cytosol)
   Genes: xylR [BSU17590] or glcK [BSU24850]

10. Glucose-6-phosphate phosphatase (G6PP), EC 3.1.3.58, 3.1.3.9
   D-Glucose 6-phosphate + H2O => D-Glucose + Phosphate  (cytosol)
   Genes: ntdB [BSU10540] or ywpJ [BSU36290]

11. Glucose-6-phosphate isomerase (PGI), EC 5.3.1.9
   D-Glucose 6-phosphate <=> D-Fructose 6-phosphate  (cytosol)
   Genes: pgi [BSU31350]

12. Phosphofructokinase (PFK), EC 2.7.1.11
   ATP + D-Fructose 6-phosphate => ADP + D-Fructose 1,6-bisphosphate + H+  (cytosol)
   Genes: pfkA [BSU29190]

13. Fructose-bisphosphate aldolase (FBA), EC 4.1.2.13
   D-Fructose 1,6-bisphosphate <=> Dihydroxyacetone phosphate + Glyceraldehyde 3-phosphate  (cytosol)
   Genes: fbaA [BSU37120] or iolJ [BSU39670]

14. Triose-phosphate isomerase (TPI), EC 5.3.1.1
   Dihydroxyacetone phosphate <=> Glyceraldehyde 3-phosphate  (cytosol)
   Genes: tpiA [BSU33920]

15. Glyceraldehyde-3-phosphate dehydrogenase (GAPD), EC 1.2.1.12, 1.2.1.59
   Glyceraldehyde 3-phosphate + NAD+ + Phosphate <=> 3-Phospho-D-glyceroyl phosphate + H+ + NADH  (cytosol)
   Genes: gapA [BSU33940]

16. Glyceraldehyde-3-phosphate dehydrogenase (NAD(P)+) (phosphorylating) (GAPDi_nadp), EC 1.2.1.13, 1.2.1.59
   3-Phospho-D-glyceroyl phosphate + H+ + NADPH => Glyceraldehyde 3-phosphate + NADP+ + Phosphate  (cytosol)
   Genes: gapB [BSU29020]

17. Phosphoglycerate kinase (PGK), EC 2.7.2.3
   3-Phospho-D-glycerate + ATP <=> 3-Phospho-D-glyceroyl phosphate + ADP  (cytosol)
   Genes: pgk [BSU33930]

18. Fructose-bisphosphatase (FBP), EC 3.1.3.11
   D-Fructose 1,6-bisphosphate + H2O => D-Fructose 6-phosphate + Phosphate  (cytosol)
   Genes: glpX [BSU37090] or hadM [BSU39550] or fbp [BSU40190]

19. Glycine-cleavage complex (GCCc), EC 1.8.1.4
   Dihydrolipolprotein H2S2X + NAD+ => H+ + Lipoylprotein S2X + NADH  (cytosol)
   Genes: gcvPB [BSU24550]

20. Glucose-1-phosphate adenylyltransferase (GLGC), EC 2.7.7.27
   ATP + D-Glucose 1-phosphate + H+ => ADPglucose + Diphosphate  (cytosol)
   Genes: yngB [BSU18180] or glgD [BSU30960] or glgC [BSU30970]

21. Phosphoglycerate mutase (PGM), EC 5.4.2.1, 5.4.2.11, 5.4.2.12
   D-Glycerate 2-phosphate <=> 3-Phospho-D-glycerate  (cytosol)
   Genes: phoE [BSU10340] or pgm [BSU33910]

Genes: adhB, adhA, eno, fbaA, iolJ, glpX, hadM, fbp, ntdB, ywpJ, gapA, gapB, gcvPB, yngB, glgD, glgC, xylR, glcK, lctE, ytfP, pdhA, pdhB, pdhC, pdhD, pfkA, pgi, pgk, phoE, pgm, yppS, yvkC, pyk, tpiA